bin33.mdl (vicru93/Community-scale-metabolic-modelling-in-AD): Pantothenate and CoA biosynthesis
Organism: an organism or community that the file does not name
13 reactions and 16 genes.
The model file names no subsystems; reactions are grouped by the subsystem or pathway that their identifiers have in BiGG, VMH, KEGG or MetaCyc, so a group may be only a fragment of its pathway.

reaction | equation | compartment | EC | gene rule | PMID
CoA:apo-[acyl-carrier-protein] pantetheinephosphotransferase | CoA + apo-ACP <=> Adenosine 3-5-bisphosphate + ACP | cytosol | 2.7.8.-, 2.7.8.7 | bin33.fa_assembly.RAST.CDS.777 and bin33.fa_assembly.RAST.CDS.777_mRNA | -
ATP:pantothenate 4'-phosphotransferase | ATP + PAN => ADP + H+ + 4-phosphopantothenate | cytosol | 2.7.1.33 | bin33.fa_assembly.RAST.CDS.1043 and bin33.fa_assembly.RAST.CDS.1043_mRNA | -
(R)-4'-Phosphopantothenate:L-cysteine ligase | CTP + L-Cysteine + 4-phosphopantothenate => PPi + CMP + 2 H+ + (R)-4'-Phosphopantothenoyl-L-cysteine | cytosol | 6.3.2.5 | bin33.fa_assembly.RAST.CDS.1373 | -
N-[(R)-4'-Phosphopantothenoyl]-L-cysteine carboxy-lyase | H+ + (R)-4'-Phosphopantothenoyl-L-cysteine => CO2 + Phosphopantetheine | cytosol | 4.1.1.36 | bin33.fa_assembly.RAST.CDS.1373 | -
ATP:pantetheine-4'-phosphate adenylyltransferase | ATP + Phosphopantetheine => PPi + Dephospho-CoA | cytosol | 2.7.7.3 | bin33.fa_assembly.RAST.CDS.137 and bin33.fa_assembly.RAST.CDS.137_mRNA | -
ATP:dephospho-CoA 3'-phosphotransferase | ATP + Dephospho-CoA => ADP + CoA + H+ | cytosol | 2.7.1.24 | bin33.fa_assembly.RAST.CDS.669 and bin33.fa_assembly.RAST.CDS.669_mRNA | -
(R)-4'-Phosphopantothenate:L-cysteine ligase | ATP + L-Cysteine + 4-phosphopantothenate => PPi + AMP + 2 H+ + (R)-4'-Phosphopantothenoyl-L-cysteine | cytosol | 6.3.2.51, 6.3.2.5 | bin33.fa_assembly.RAST.CDS.1373 | -
ATP:pantothenate 4'-phosphotransferase | ATP + N-Pantothenoylcysteine => ADP + H+ + (R)-4'-Phosphopantothenoyl-L-cysteine | cytosol | 2.7.1.33 | bin33.fa_assembly.RAST.CDS.1043 and bin33.fa_assembly.RAST.CDS.1043_mRNA | -
(R)-Pantoate:NADP+ 2-oxidoreductase | NADP + Pantoate <=> NADPH + H+ + 2-Dehydropantoate | cytosol | 1.1.1.169 | bin33.fa_assembly.RAST.CDS.1973_mRNA and bin33.fa_assembly.RAST.CDS.1973 | -
5,10-Methylenetetrahydrofolate:3-methyl-2-oxobutanoate hydroxymethyltransferase | H2O + 3-Methyl-2-oxobutanoate + 5-10-Methylenetetrahydrofolate <=> Tetrahydrofolate + 2-Dehydropantoate | cytosol | 2.1.2.11 | bin33.fa_assembly.RAST.CDS.1035_mRNA and bin33.fa_assembly.RAST.CDS.1035 | -
ATP:pantothenate 4'-phosphotransferase | ATP + Pantetheine => ADP + H+ + Phosphopantetheine | cytosol | 2.7.1.33, 2.7.1.34 | bin33.fa_assembly.RAST.CDS.1043 and bin33.fa_assembly.RAST.CDS.1043_mRNA | -
2,3-Dihydroxy-3-methylbutanoate:NADP+ oxidoreductase (isomerizing) | NADPH + H+ + ALCTT <=> NADP + 2,3-Dihydroxy-isovalerate | cytosol | 1.1.1.86 | bin33.fa_assembly.RAST.CDS.947 | -
2,3-Dihydroxy-3-methylbutanoate hydro-lyase | 2,3-Dihydroxy-isovalerate => H2O + 3-Methyl-2-oxobutanoate | cytosol | 4.2.1.9 | bin33.fa_assembly.RAST.CDS.944 and bin33.fa_assembly.RAST.CDS.944_mRNA | -

Genes: bin33.fa_assembly.RAST.CDS.1373, bin33.fa_assembly.RAST.CDS.944, bin33.fa_assembly.RAST.CDS.944_mRNA, bin33.fa_assembly.RAST.CDS.669, bin33.fa_assembly.RAST.CDS.669_mRNA, bin33.fa_assembly.RAST.CDS.137, bin33.fa_assembly.RAST.CDS.137_mRNA, bin33.fa_assembly.RAST.CDS.777, bin33.fa_assembly.RAST.CDS.777_mRNA, bin33.fa_assembly.RAST.CDS.1043, bin33.fa_assembly.RAST.CDS.1043_mRNA, bin33.fa_assembly.RAST.CDS.1973_mRNA, bin33.fa_assembly.RAST.CDS.1973, bin33.fa_assembly.RAST.CDS.1035_mRNA, bin33.fa_assembly.RAST.CDS.1035, bin33.fa_assembly.RAST.CDS.947